One subsystem of 1163743.3 (emmamglass/PATHGENN), a genome-scale metabolic model of Helicobacter pylori HUP-B14: 16 reactions and 12 genes.
The model file names no subsystems; reactions are grouped by the subsystem or pathway that their identifiers have in BiGG, VMH, KEGG or MetaCyc, so a group may be only a fragment of its pathway.
The model names genes by KEGG entries, such as hcn:HPB14_00375. These are probably homologs, not this organism's own genes.

1. Phosphoglucosamine Mutase, EC 5.4.2.10
   D-Glucosamine phosphate ⇌ D-Glucosamine1-phosphate  (cytosol)
   Genes: hcn:HPB14_00375

2. Glucosamine-1-Phosphate N-Acetyltransferase, EC 2.3.1.157
   Acetyl-CoA + D-Glucosamine1-phosphate → CoA + H+ + N-Acetyl-D-glucosamine1-phosphate  (cytosol)
   Genes: hcn:HPB14_03270

3. Udp-N-Acetylglucosamine Diphosphorylase, EC 2.7.7.23
   N-Acetyl-D-glucosamine1-phosphate + UTP ⇌ PPi + UDP-N-acetylglucosamine  (cytosol)
   Genes: hcn:HPB14_03270

4. Phosphoenolpyruvate:Udp-N-Acetyl-D-Glucosamine 1-Carboxyvinyl-Transferase, EC 2.5.1.7
   UDP-N-acetylglucosamine + Phosphoenolpyruvate → UDP-N-acetylglucosamine enolpyruvate + Phosphate  (cytosol)
   Genes: hcn:HPB14_03430

5. UDP-N-acetylmuramate:NADP+ oxidoreductase, EC 1.1.1.158, 1.3.1.98
   NADP + UDP-MurNAc ⇌ NADPH + H+ + UDP-N-acetylglucosamine enolpyruvate  (cytosol)
   Genes: hcn:HPB14_06785

6. UDP-N-acetylmuramate:NADP+ oxidoreductase, EC 1.1.1.158, 1.3.1.98
   UDP-MurNAc + NAD ⇌ NADH + H+ + UDP-N-acetylglucosamine enolpyruvate  (cytosol)
   Genes: hcn:HPB14_06785

7. Udp-N-Acetylglucosamine Hydro-Lyase (Inverting; Udp-2-Acetamido-2,6-Dideoxy-Beta-L-Arabino-Hexos-4-Ulose-Forming), EC 4.2.1.115
   UDP-N-acetylglucosamine → UDP-2-acetamido-2,6-dideoxy-beta-L-arabino-4-hexulose + H2O  (cytosol)
   Genes: hcn:HPB14_02465

8. Udp-4-Amino-4,6-Dideoxy-N-Acetyl-Beta-L-Altrosamine:2-Oxoglutarate Aminotransferase, EC 2.6.1.92
   UDP-2-acetamido-4-amino-2,4,6-trideoxy-beta-L-altrose + 2-Oxoglutarate ⇌ L-Glutamate + UDP-2-acetamido-2,6-dideoxy-beta-L-arabino-4-hexulose  (cytosol)
   Genes: hcn:HPB14_05085

9. chitobiose N-acetylglucosaminohydrolase, EC 3.2.1.52
   Chitobiose + H2O ⇌ 2 N-Acetyl-beta-D-glucosamine  (cytosol)
   Genes: gdj:Gdia_1396

10. UDP-2,4-bis(acetamido)-2,4,6-trideoxy-beta-L-altropyranose hydrolase, EC 3.6.1.57
   UDP-2,4-bis(acetamido)-2,4,6-trideoxy-beta-L-altropyranose + H2O ⇌ 2,4-Bis(acetamido)-2,4,6-trideoxy-beta-L-altropyranose + UDP  (cytosol)
   Genes: hcn:HPB14_01605

11. phosphoenolpyruvate:2,4-bis(acetylamino)-2,4,6-trideoxy-beta-L-altropyranose transferase (phosphate-hydrolysing, 2,7-acetylamino-transfering, 2-carboxy-2-oxoethyl-forming), EC 2.5.1.97
   H2O + Phosphoenolpyruvate + 2,4-Bis(acetamido)-2,4,6-trideoxy-beta-L-altropyranose → 5,7-Bis(acetylamino)-3,5,7,9-tetradeoxy-L-glycero-alpha-L-manno-2-nonulopyranosonic acid + Phosphate  (cytosol)
   Genes: hcn:HPB14_00860

12. CTP:pseudaminate cytidylyltransferase, EC 2.7.7.81
   5,7-Bis(acetylamino)-3,5,7,9-tetradeoxy-L-glycero-alpha-L-manno-2-nonulopyranosonic acid + CTP → CMP-5,7-diacetamido-3,5,7,9-tetradeoxy-L-glycero-alpha-L-manno-non-2-ulopyranosonate + PPi + H+  (cytosol)
   Genes: hcn:HPB14_01600

13. CDP-4-dehydro-3,6-dideoxy-D-glucose:NAD+ 3-oxydoreductase, EC 1.17.1.1
   CDP-4-dehydro-3,6-dideoxy-D-glucose + H2O + NAD ⇌ CDP-4-dehydro-6-deoxy-D-glucose + NADH + H+  (cytosol)
   Genes: app:CAP2UW1_1324

14. CDP-4-dehydro-3,6-dideoxy-D-glucose:NADP+ 3-oxydoreductase, EC 1.17.1.1
   H2O + NADP + CDP-4-dehydro-3,6-dideoxy-D-glucose ⇌ NADPH + H+ + CDP-4-dehydro-6-deoxy-D-glucose  (cytosol)
   Genes: app:CAP2UW1_1324

15. CTP:N-acetylneuraminate cytidylyltransferase, EC 2.7.7.43
   5-acetamido-3,5-dideoxy-D-glycero-beta-D-galacto-non-2-ulopyranosonate + CTP → CMP-N-acetylneuraminate + PPi + H+  (cytosol)
   Genes: cje:Cj1143

16. Ctp:N-Glycoloylneuraminate Cytidylyltransferase, EC 2.7.7.43
   NeuNGc + CTP → CMP-NeuNGc + PPi + H+  (cytosol)
   Genes: cje:Cj1143

Subsystem: Amino sugar and nucleotide sugar metabolism